Murein Recycling in an organism or community that the file does not name
Subsystem of SRR9220002.asm1 (Gibbons-Lab/2021_microbiome_course_data), a genome-scale metabolic model of an organism or community that the file does not name. It holds 22 reactions and 9 genes.
The model file names no subsystems; reactions are grouped by the subsystem or pathway that their identifiers have in BiGG, VMH, KEGG or MetaCyc, so a group may be only a fragment of its pathway.

1. D-alanine-D-alanine dipeptidase (ALAALAD), EC 3.4.13.22
   D-Alanyl-D-alanine + H2O => 2 D-Alanine  (cytosol)
   Genes: k141_5_127

2. L-alanyl-gamma-L-glutamate peptidase (LALGP), EC 3.4.13.18
   L-alanine-L-glutamate + H2O => L-Alanine + L-Glutamate  (cytosol)

3. Murein D,D-endopeptidase (murein3px4p) (periplasm) (MDDEP2pp)
   H2O + Two disacharide linked murein units, tripeptide crosslinked tetrapeptide (A2pm->D-ala) (middle of chain) => Two linked disacharide tetrapeptide and tripeptide murein units (uncrosslinked, middle of chain)  (periplasm)

4. Murein lytic transglycosylase (murein4p3p) (periplasm) (MLTGY2pp)
   Two linked disacharide tetrapeptide and tripeptide murein units (uncrosslinked, middle of chain) => N-Acetyl-D-glucosamine(anhydrous)N-Acetylmuramyl-tripeptide + N-Acetyl-D-glucosamine(anhydrous)N-Acetylmuramyl-tetrapeptide  (periplasm)

5. N-Acetyl-D-glucosamine(anhydrous)N-Acetylmuramyl-tripeptide amidase (periplasm) (AGM3PApp)
   N-Acetyl-D-glucosamine(anhydrous)N-Acetylmuramyl-tripeptide + H2O => L-alanine-D-glutamate-meso-2,6-diaminoheptanedioate + N-Acetyl-D-glucosamine(anhydrous)N-Acetylmuramic acid  (periplasm)

6. Tripeptide (LalaDgluMdap) transport via ABC system (periplasm) (3PEPTabcpp)
   L-alanine-D-glutamate-meso-2,6-diaminoheptanedioate [periplasm] + ATP [cytosol] + H2O [cytosol] => L-alanine-D-glutamate-meso-2,6-diaminoheptanedioate [cytosol] + ADP [cytosol] + H+ [cytosol] + Phosphate [cytosol]
   Genes: k141_20_59 or (k141_20_57 and k141_20_59 and k141_28_14) or (k141_20_57 and k141_28_14 and k141_28_15) or (k141_20_59 and k141_20_87 and k141_28_14) or (k141_20_59 and k141_28_12 and k141_28_14) or (k141_28_12 and k141_28_14 and k141_28_15)

7. UDP-N-acetylmuramate:L-alanyl-gamma-D-glutamyl-meso-diaminopimelate ligase (UM3PL)
   L-alanine-D-glutamate-meso-2,6-diaminoheptanedioate + ATP + UDP-N-acetylmuramate => ADP + H+ + Phosphate + UDP-N-acetylmuramoyl-L-alanyl-D-gamma-glutamyl-meso-2,6-diaminopimelate  (cytosol)
   Genes: k141_20_50

8. GlcNAc-anhMurNAc transport in via proton symport (periplasm) (AGMt2pp)
   N-Acetyl-D-glucosamine(anhydrous)N-Acetylmuramic acid [periplasm] + H+ [periplasm] => N-Acetyl-D-glucosamine(anhydrous)N-Acetylmuramic acid [cytosol] + H+ [cytosol]

9. N-Acetyl-D-glucosamine(anhydrous)N-Acetylmuramyl beta -1,4-N-acetylglucosaminidase (AGMH)
   N-Acetyl-D-glucosamine(anhydrous)N-Acetylmuramic acid + H2O => N-Acetyl-D-glucosamine + 1,6-anhydrous-N-Acetylmuramate  (cytosol)
   Genes: k141_19_34

10. N-acetylglucosamine kinase (ACGAMK), EC 2.7.1.59
   N-Acetyl-D-glucosamine + ATP => N-Acetyl-D-glucosamine 6-phosphate + ADP + H+  (cytosol)

11. 1,6-anhydrous-N-Acetylmuramate kinase (ANHMK)
   1,6-anhydrous-N-Acetylmuramate + ATP + H2O => N-acetylmuramate 6-phosphate + ADP + H+  (cytosol)

12. GlcNAc-anhMurNAc tripeptide transport in via proton symport (periplasm) (AGM3Pt2pp)
   N-Acetyl-D-glucosamine(anhydrous)N-Acetylmuramyl-tripeptide [periplasm] + H+ [periplasm] => N-Acetyl-D-glucosamine(anhydrous)N-Acetylmuramyl-tripeptide [cytosol] + H+ [cytosol]

13. N-Acetyl-D-glucosamine(anhydrous)N-Acetylmuramyl-tripeptide beta -1,4-N-acetylglucosaminidase (AGM3PH)
   N-Acetyl-D-glucosamine(anhydrous)N-Acetylmuramyl-tripeptide + H2O => N-Acetyl-D-glucosamine + 1,6-anhydrous-N-Acetylmuramyl-tripeptide  (cytosol)
   Genes: k141_19_34

14. Anhydrous-N-Acetylmuramyl-tripeptide amidase (AM3PA)
   1,6-anhydrous-N-Acetylmuramyl-tripeptide + H2O => L-alanine-D-glutamate-meso-2,6-diaminoheptanedioate + 1,6-anhydrous-N-Acetylmuramate  (cytosol)

15. N-Acetyl-D-glucosamine(anhydrous)N-Acetylmuramyl-tetrapeptide amidase (periplasm) (AGM4PApp)
   N-Acetyl-D-glucosamine(anhydrous)N-Acetylmuramyl-tetrapeptide + H2O => L-alanine-D-glutamate-meso-2,6-diaminoheptanedioate-D-alanine + N-Acetyl-D-glucosamine(anhydrous)N-Acetylmuramic acid  (periplasm)

16. Tetrapeptide (LalaDgluMdapDala) transport via ABC system (periplasm) (4PEPTabcpp)
   L-alanine-D-glutamate-meso-2,6-diaminoheptanedioate-D-alanine [periplasm] + ATP [cytosol] + H2O [cytosol] => L-alanine-D-glutamate-meso-2,6-diaminoheptanedioate-D-alanine [cytosol] + ADP [cytosol] + H+ [cytosol] + Phosphate [cytosol]
   Genes: k141_20_59 or (k141_20_57 and k141_20_59 and k141_28_14) or (k141_20_57 and k141_28_14 and k141_28_15) or (k141_20_59 and k141_20_87 and k141_28_14) or (k141_20_59 and k141_28_12 and k141_28_14) or (k141_28_12 and k141_28_14 and k141_28_15)

17. UDP-N-acetylmuramate:L-alanyl-gamma-D-glutamyl-meso-diaminopimelate-D-alanine ligase (UM4PL)
   L-alanine-D-glutamate-meso-2,6-diaminoheptanedioate-D-alanine + ATP + UDP-N-acetylmuramate => ADP + H+ + Phosphate + UDP-N-acetylmuramoyl-L-alanyl-D-gamma-glutamyl-meso-2,6-diaminopimelate-D-alanine  (cytosol)
   Genes: k141_20_50

18. UDP-N-acetylmuramoyl-L-alanyl-D-gamma-glutamyl-meso-2,6-diaminopimelate-D-alanine L,D-carboxypeptidase (UM4PCP)
   H2O + UDP-N-acetylmuramoyl-L-alanyl-D-gamma-glutamyl-meso-2,6-diaminopimelate-D-alanine => D-Alanine + UDP-N-acetylmuramoyl-L-alanyl-D-gamma-glutamyl-meso-2,6-diaminopimelate  (cytosol)

19. GlcNAc-anhMurNAc tetrapeptide transport in via proton symport (periplasm) (AGM4Pt2pp)
   N-Acetyl-D-glucosamine(anhydrous)N-Acetylmuramyl-tetrapeptide [periplasm] + H+ [periplasm] => N-Acetyl-D-glucosamine(anhydrous)N-Acetylmuramyl-tetrapeptide [cytosol] + H+ [cytosol]

20. N-Acetyl-D-glucosamine(anhydrous)N-Acetylmuramyl-tetrapeptide beta -1,4-N-acetylglucosaminidase (AGM4PH)
   N-Acetyl-D-glucosamine(anhydrous)N-Acetylmuramyl-tetrapeptide + H2O => N-Acetyl-D-glucosamine + 1,6-anhydrous-N-Acetylmuramyl-tetrapeptide  (cytosol)
   Genes: k141_19_34

21. Anhydrous-N-Acetylmuramyl-tetrapeptide amidase (AM4PA)
   1,6-anhydrous-N-Acetylmuramyl-tetrapeptide + H2O => L-alanine-D-glutamate-meso-2,6-diaminoheptanedioate-D-alanine + 1,6-anhydrous-N-Acetylmuramate  (cytosol)

22. Murein L,D-endopeptidase (murein5px3p) (periplasm) (MLDEP2pp)
   H2O + Two disacharide linked murein units, pentapeptide corsslinked tripeptide (A2pm->A2pm) (middle of chain) => Two linked disacharide pentapeptide and tripeptide murein units (uncrosslinked, middle of chain)  (periplasm)